One subsystem of v4.1.2 (Halion1/dFBA-Y.lipo), a genome-scale metabolic model of Yarrowia lipolytica: 102 reactions and 98 genes.

1. acetyl-CoA synthetase, EC 6.2.1.1
   acetate + ATP + CoA -> acetyl-CoA + AMP + diphosphate  (mitochondrion)
   Genes: YALI0F05962g
   KEGG R00235
   Note: Reaction included due to bidirectional BLAST with S. cerevisiae gene, added by getModelFromHomology

2. acetyl-CoA C-acetyltransferase, EC 2.3.1.9
   2 acetyl-CoA -> acetoacetyl-CoA + CoA  (mitochondrion)
   Genes: YALI0B08536g or YALI0E11099g

3. citrate synthase, EC 2.3.3.1
   acetyl-CoA + H2O + oxaloacetate -> citrate + CoA + H+  (mitochondrion)
   Genes: YALI0E00638g or YALI0E02684g
   Evidence: PMID 9140965
   Note: Reaction included due to orthology and bidirectional BLAST with S. cerevisiae gene, added by getModelFromHomology

4. citrate to cis-aconitate(3-), EC 4.2.1.3
   citrate <-> cis-aconitate + H2O  (mitochondrion)
   Genes: YALI0D09361g or YALI0E14949g
   Evidence: PMID 21623372
   KEGG R01325

5. cis-aconitate(3-) to isocitrate, EC 4.2.1.3
   cis-aconitate + H2O <-> isocitrate  (mitochondrion)
   Genes: YALI0D09361g or YALI0E14949g
   Evidence: PMID 21623372
   KEGG R01900

6. isocitrate dehydrogenase (NAD+), EC 1.1.1.41
   isocitrate + NAD -> 2-oxoglutarate + CO2 + NADH  (mitochondrion)
   Genes: YALI0D06303g or (YALI0E05137g and YALI0D06303g) or YALI0E05137g
   Evidence: PMID 1644826
   KEGG R00709

7. L-alanine transaminase, EC 2.6.1.2
   2-oxoglutarate + L-alanine <-> L-glutamate + pyruvate  (mitochondrion)
   Genes: YALI0D06325g
   KEGG R00258
   Note: Reaction included due to orthology and bidirectional BLAST with S. cerevisiae gene, added by getModelFromHomology

8. aspartate transaminase, EC 2.6.1.1
   L-glutamate + oxaloacetate -> 2-oxoglutarate + L-aspartate  (mitochondrion)
   Genes: YALI0B02178g or YALI0F29337g
   Evidence: PMID 1482685
   KEGG R00355
   Note: Reaction included due to orthology with S. cerevisiae gene

9. L-erythro-4-hydroxyglutamate:2-oxoglutarate aminotransferase, EC 2.6.1.1
   2-oxoglutarate + erythro-4-hydroxy-L-glutamic acid -> L-glutamate + 4-hydroxy-2-oxoglutarate  (mitochondrion)
   Genes: YALI0B02178g or YALI0F29337g
   Note: Reaction included due to orthology with S. cerevisiae gene

10. oxoglutarate dehydrogenase (lipoamide), EC 1.2.4.2, 1.8.1.4, 2.3.1.61
   2-oxoglutarate + H+ + lipoamide -> CO2 + S(8)-succinyldihydrolipoamide  (mitochondrion)
   Genes: YALI0E16929g and YALI0D20768g and YALI0E33517g
   Evidence: PMID 10224250
   Note: Reaction included due to bidirectional BLAST with S. cerevisiae gene, added by getModelFromHomology

11. oxoglutarate dehydrogenase (dihydrolipoamide S-succinyltransferase), EC 1.2.4.2, 1.8.1.4, 2.3.1.61
   CoA + S(8)-succinyldihydrolipoamide -> dihydrolipoamide + succinyl-CoA  (mitochondrion)
   Genes: YALI0E16929g and YALI0D20768g and YALI0E33517g
   Evidence: PMID 2178788
   Note: Reaction included due to bidirectional BLAST with S. cerevisiae gene, added by getModelFromHomology

12. glycine-cleavage complex (lipoamide), EC 1.2.4.2, 1.4.4.2, 1.8.1.4, 2.1.2.10, 2.3.1.61
   dihydrolipoamide + NAD -> H+ + lipoamide + NADH  (mitochondrion)
   Genes: YALI0E00242g and YALI0F02849g and YALI0D20768g and YALI0A09856g
   KEGG R01698
   Note: Reaction included due to orthology and bidirectional BLAST with S. cerevisiae gene, added by getModelFromHomology, manual curated grRules

13. glycine-cleavage complex (lipoamide), EC 1.4.4.2, 1.8.1.4, 2.1.2.10
   H+ + L-glycine + lipoamide -> CO2 + S(8)-aminomethyldihydrolipoamide  (mitochondrion)
   Genes: YALI0E00242g and YALI0F02849g and YALI0D20768g and YALI0A09856g
   Note: Reaction included due to orthology and bidirectional BLAST with S. cerevisiae gene, added by getModelFromHomology, manual curated grRules

14. glycine-cleavage system (lipoamide), EC 1.4.4.2, 1.8.1.4, 2.1.2.10
   S(8)-aminomethyldihydrolipoamide + THF -> 5,10-methylenetetrahydrofolate + ammonium + dihydrolipoamide  (mitochondrion)
   Genes: YALI0E00242g and YALI0F02849g and YALI0D20768g and YALI0A09856g
   Note: Reaction included due to orthology and bidirectional BLAST with S. cerevisiae gene, added by getModelFromHomology, manual curated grRules

15. glycine hydroxymethyltransferase, EC 2.1.2.1
   L-serine + THF <-> 5,10-methylenetetrahydrofolate + H2O + L-glycine  (mitochondrion)
   Genes: YALI0D22484g or YALI0E16346g
   Evidence: PMID 22672422, 8852837
   KEGG R00945

16. glycine cleavage system, EC 1.4.4.2, 1.8.1.4, 2.1.2.10
   L-glycine + NAD + THF -> 5,10-methylenetetrahydrofolate + ammonium + CO2 + NADH  (mitochondrion)
   Genes: YALI0E00242g and YALI0F02849g and YALI0D20768g and YALI0A09856g
   Note: Reaction included due to orthology and bidirectional BLAST with S. cerevisiae gene, added by getModelFromHomology, manual curated grRules

17. glycine-cleavage complex (lipoylprotein), EC 1.4.4.2, 1.8.1.4, 2.1.2.10
   H+ + L-glycine + lipoylprotein -> CO2 + S(8)-aminomethyldihydrolipoylprotein  (mitochondrion)
   Genes: YALI0E00242g and YALI0F02849g and YALI0D20768g and YALI0A09856g
   KEGG R03425
   Note: Reaction included due to orthology and bidirectional BLAST with S. cerevisiae gene, added by getModelFromHomology, manual curated grRules

18. glycine-cleavage complex (lipoylprotein), EC 1.4.4.2, 1.8.1.4, 2.1.2.10
   S(8)-aminomethyldihydrolipoylprotein + THF -> 5,10-methylenetetrahydrofolate + ammonium + dihydrolipoylprotein  (mitochondrion)
   Genes: YALI0E00242g and YALI0F02849g and YALI0D20768g and YALI0A09856g
   Note: Reaction included due to orthology and bidirectional BLAST with S. cerevisiae gene, added by getModelFromHomology, manual curated grRules

19. glycine-cleavage complex (lipoylprotein), EC 1.4.4.2, 1.8.1.4, 2.1.2.10
   dihydrolipoylprotein + NAD -> H+ + lipoylprotein + NADH  (mitochondrion)
   Genes: YALI0E00242g and YALI0F02849g and YALI0D20768g and YALI0A09856g
   KEGG R03815
   Note: Reaction included due to orthology and bidirectional BLAST with S. cerevisiae gene, added by getModelFromHomology, manual curated grRules

20. succinate-CoA ligase (ADP-forming), EC 6.2.1.5
   ADP + phosphate + succinyl-CoA -> ATP + CoA + succinate  (mitochondrion)
   Genes: YALI0D04741g and YALI0E24013g
   Evidence: PMID 9874242
   KEGG R00405
   Note: Reaction included due to orthology and bidirectional BLAST with S. cerevisiae gene, added by getModelFromHomology

21. succinate dehydrogenase (ubiquinone-6), EC 1.3.5.1
   succinate + ubiquinone-6 <-> fumarate + ubiquinol-6  (mitochondrion)
   Genes: YALI0A14784g and YALI0D11374g and YALI0E29667g and YALI0D23397g
   Evidence: PMID 9929002
   Note: Reaction included due to orthology and bidirectional BLAST with S. cerevisiae gene, added by getModelFromHomology, manual curated grRules

22. fumarase, EC 4.2.1.2
   fumarate + H2O <-> (S)-malate  (mitochondrion)
   Genes: YALI0C06776g
   Evidence: PMID 9627400
   KEGG R01082
   Note: Reaction included due to orthology and bidirectional BLAST with S. cerevisiae gene, added by getModelFromHomology

23. malate dehydrogenase, EC 1.1.1.37
   (S)-malate + NAD <-> H+ + NADH + oxaloacetate  (mitochondrion)
   Genes: YALI0D16753g or YALI0E14190g
   Evidence: PMID 9175438
   KEGG R00342

24. 2-methylcitrate synthase, EC 2.3.3.1
   H2O + oxaloacetate + propionyl-CoA -> 2-methylcitrate + CoA + H+  (mitochondrion)
   Genes: YALI0E00638g or YALI0E02684g
   Evidence: PMID 16332871
   KEGG R00931

25. malic enzyme (NAD), EC 1.1.1.38
   (S)-malate + NAD -> CO2 + NADH + pyruvate  (mitochondrion)
   Genes: YALI0E18634g
   Evidence: PMID 9603875, 15491864, 22851014
   KEGG R00214
   Note: Reaction included due to orthology and bidirectional BLAST with S. cerevisiae gene, added by getModelFromHomology

26. pyruvate dehydrogenase, EC 1.2.4.1, 1.8.1.4, 2.3.1.12
   CoA + NAD + pyruvate -> acetyl-CoA + CO2 + NADH  (mitochondrion)
   Genes: YALI0E27005g and YALI0F20702g and YALI0D20768g and YALI0B09845g and YALI0D23683g
   Evidence: PMID 8433986
   KEGG R00209
   Note: Reaction included due to orthology and bidirectional BLAST with S. cerevisiae gene, added by getModelFromHomology, manual curated grRules

27. malic enzyme (NADP), EC 1.1.1.38
   (S)-malate + NADP(+) -> CO2 + NADPH + pyruvate  (mitochondrion)
   Genes: YALI0E18634g
   Evidence: PMID 9603875, 15491864, 22851014
   KEGG R00214
   Note: Reaction included due to orthology and bidirectional BLAST with S. cerevisiae gene, added by getModelFromHomology

28. isocitrate dehydrogenase, EC 1.1.1.42
   isocitrate + NADP(+) -> 2-oxoglutarate + CO2 + NADPH  (mitochondrion)
   Genes: YALI0F04095g
   Evidence: PMID 1989987, 8099357
   KEGG R00267
   Note: Reaction included due to bidirectional BLAST with S. cerevisiae gene, added by getModelFromHomology

29. acetyl-CoA synthetase nuclear, EC 6.2.1.1
   ATP + CoA + acetate -> acetyl-CoA + AMP + diphosphate  (nucleus)
   Genes: YALI0F05962g
   Evidence: PMID 16857587
   KEGG R00235
   Note: Reaction included due to bidirectional BLAST with S. cerevisiae gene, added by getModelFromHomology

30. aldehyde dehydrogenase (2-methylbutanol, NAD), EC 1.1.1.-, 1.1.1.1, 1.1.1.284
   2-methylbutanal + H+ + NADH -> 2-methylbutanol + NAD  (cytoplasm)
   Genes: YALI0A15147g or YALI0A16379g or YALI0D25630g or YALI0E07766g or YALI0E17787g or YALI0F09603g
   Evidence: PMID 12702265
   Note: Reaction included due to orthology with S. cerevisiae gene, added by getModelFromHomology

31. aldehyde dehydrogenase (2-phenylethanol, NAD), EC 1.1.1.-, 1.1.1.1, 1.1.1.284
   H+ + NADH + phenylacetaldehyde -> 2-phenylethanol + NAD  (cytoplasm)
   Genes: YALI0A15147g or YALI0A16379g or YALI0D25630g or YALI0E07766g or YALI0E17787g or YALI0F09603g
   Evidence: PMID 12702265
   KEGG R02611
   Note: Reaction included due to orthology with S. cerevisiae gene, added by getModelFromHomology

32. aldehyde dehydrogenase (isoamyl alcohol, NAD), EC 1.1.1.-, 1.1.1.1, 1.1.1.284
   3-methylbutanal + H+ + NADH -> isoamylol + NAD  (cytoplasm)
   Genes: YALI0A15147g or YALI0A16379g or YALI0D25630g or YALI0E07766g or YALI0E17787g or YALI0F09603g
   Evidence: PMID 12702265
   KEGG R05685
   Note: Reaction included due to orthology with S. cerevisiae gene, added by getModelFromHomology

33. aldehyde dehydrogenase (isobutyl alcohol, NAD), EC 1.1.1.-, 1.1.1.1, 1.1.1.284
   H+ + isobutyraldehyde + NADH -> isobutanol + NAD  (cytoplasm)
   Genes: YALI0A15147g or YALI0A16379g or YALI0D25630g or YALI0E07766g or YALI0E17787g or YALI0F09603g
   Evidence: PMID 12702265
   Note: Reaction included due to orthology with S. cerevisiae gene, added by getModelFromHomology

34. aldehyde dehydrogenase (tryptophol, NAD), EC 1.1.1.-, 1.1.1.1, 1.1.1.284
   H+ + indol-3-ylacetaldehyde + NADH -> NAD + tryptophol  (cytoplasm)
   Genes: YALI0A15147g or YALI0A16379g or YALI0D25630g or YALI0E07766g or YALI0E17787g or YALI0F09603g
   Evidence: PMID 12702265
   KEGG R02679
   Note: Reaction included due to orthology with S. cerevisiae gene, added by getModelFromHomology

35. catalase, EC 1.11.1.6
   2 hydrogen peroxide -> 2 H2O + oxygen  (cytoplasm)
   Genes: YALI0E34265g or YALI0E34749g or YALI0F30987g
   Evidence: PMID 3536508

36. catalase, EC 1.11.1.6
   2 hydrogen peroxide -> 2 H2O + oxygen  (peroxisome)
   Genes: YALI0E34265g or YALI0E34749g or YALI0F30987g
   Evidence: PMID 9931255

37. citrate to cis-aconitate(3-), cytoplasmic, EC 4.2.1.3
   citrate <-> cis-aconitate + H2O  (cytoplasm)
   Genes: YALI0D09361g or YALI0E14949g
   Evidence: PMID 15975908
   KEGG R01325

38. cis-aconitate(3-) to isocitrate, EC 4.2.1.3
   cis-aconitate + H2O <-> isocitrate  (cytoplasm)
   Genes: YALI0D09361g or YALI0E14949g
   Evidence: PMID 15975908

39. isocitrate dehydrogenase (NADP), EC 1.1.1.42
   isocitrate + NADP(+) -> 2-oxoglutarate + CO2 + NADPH  (cytoplasm)
   Genes: YALI0F04095g
   Evidence: PMID 9175438
   Note: Reaction included due to orthology and bidirectional BLAST with S. cerevisiae gene, added by getModelFromHomology

40. aspartate transaminase, EC 2.6.1.1
   2-oxoglutarate + L-aspartate <-> L-glutamate + oxaloacetate  (cytoplasm)
   Genes: YALI0B02178g or YALI0F29337g
   Evidence: PMID 1859361
   KEGG R00355
   Note: Reaction included due to bidirectional BLAST with S. cerevisiae gene, added by getModelFromHomology

41. phosphoserine transaminase, EC 2.6.1.52
   3-phospho-hydroxypyruvate + L-glutamate -> 2-oxoglutarate + 3-phospho-serine  (cytoplasm)
   Genes: YALI0F06468g
   Evidence: PMID 8017107
   KEGG R04173
   Note: Reaction included due to orthology and bidirectional BLAST with S. cerevisiae gene, added by getModelFromHomology

42. L-erythro-4-hydroxyglutamate:2-oxoglutarate aminotransferase, EC 2.6.1.1
   2-oxoglutarate + erythro-4-hydroxy-L-glutamic acid -> L-glutamate + 4-hydroxy-2-oxoglutarate  (cytoplasm)
   Genes: YALI0B02178g or YALI0F29337g
   Note: Reaction included due to bidirectional BLAST with S. cerevisiae gene, added by getModelFromHomology

43. phosphoserine phosphatase (L-serine), EC 3.1.3.3
   3-phospho-serine + H2O -> L-serine + phosphate  (cytoplasm)
   Genes: YALI0B20438g
   Evidence: PMID 1326413
   KEGG R00582
   Note: Reaction included due to orthology and bidirectional BLAST with S. cerevisiae gene, added by getModelFromHomology

44. glycine hydroxymethyltransferase, EC 2.1.2.1
   L-serine + THF <-> 5,10-methylenetetrahydrofolate + H2O + L-glycine  (cytoplasm)
   Genes: YALI0D22484g or YALI0E16346g
   Evidence: PMID 8852837
   KEGG R00945

45. 5,10-methylenetetrahydrofolate reductase (NADPH), EC 1.5.1.20
   5,10-methylenetetrahydrofolate + 2 H+ + NADPH -> 5-methyltetrahydrofolate + NADP(+)  (cytoplasm)
   Genes: YALI0B00572g or YALI0B14465g
   Evidence: PMID 21623372
   KEGG R01224
   Note: Reaction included due to orthology and bidirectional BLAST with S. cerevisiae gene, added by getModelFromHomology

46. glucose 6-phosphate dehydrogenase, EC 1.1.1.49
   D-glucose 6-phosphate + NADP(+) -> 6-O-phosphono-D-glucono-1,5-lactone + H+ + NADPH  (cytoplasm)
   Genes: YALI0E22649g
   Evidence: PMID 2269430
   KEGG R00835
   Note: Reaction included due to orthology and bidirectional BLAST with S. cerevisiae gene, added by getModelFromHomology

47. 6-phosphogluconolactonase, EC 3.1.1.31
   6-O-phosphono-D-glucono-1,5-lactone + H2O -> 6-phospho-D-gluconate + H+  (cytoplasm)
   Genes: YALI0C19085g or YALI0E11671g
   Evidence: PMID 14454532
   KEGG R02035

48. phosphogluconate dehydrogenase, EC 1.1.1.44
   6-phospho-D-gluconate + NADP(+) -> CO2 + D-ribulose 5-phosphate + NADPH  (cytoplasm)
   Genes: YALI0B15598g
   Evidence: PMID 24626
   KEGG R01528
   Note: Reaction included due to orthology and bidirectional BLAST with S. cerevisiae gene, added by getModelFromHomology

49. ribose-5-phosphate isomerase, EC 5.3.1.6
   D-ribulose 5-phosphate <-> ribose-5-phosphate  (cytoplasm)
   Genes: YALI0B06941g
   Evidence: PMID 9763699
   Note: Reaction included due to bidirectional BLAST with S. cerevisiae gene, added by getModelFromHomology

50. phosphoribosylpyrophosphate synthetase, EC 2.7.6.1
   ATP + ribose-5-phosphate -> AMP + H+ + PRPP  (cytoplasm)
   Genes: (YALI0E32351g and YALI0B00836g) or (YALI0F25047g and YALI0B13552g)
   Evidence: PMID 10212224
   Note: Reaction included due to orthology and bidirectional BLAST with S. cerevisiae gene, added by getModelFromHomology, manual curated grRules

51. transketolase 1, EC 2.2.1.1
   D-xylulose 5-phosphate + ribose-5-phosphate <-> glyceraldehyde 3-phosphate + sedoheptulose 7-phosphate  (cytoplasm)
   Genes: YALI0E06479g
   Evidence: PMID 8268320
   Note: Reaction included due to orthology and bidirectional BLAST with S. cerevisiae gene, added by getModelFromHomology

52. fructose-bisphosphate aldolase, EC 4.1.2.13
   D-fructose 1,6-bisphosphate <-> dihydroxyacetone phosphate + glyceraldehyde 3-phosphate  (cytoplasm)
   Genes: YALI0E26004g
   Evidence: PMID 8435847
   Note: Reaction included due to orthology and bidirectional BLAST with S. cerevisiae gene, added by getModelFromHomology

53. D-fructose 1-phosphate D-glyceraldehyde-3-phosphate-lyase, EC 4.1.2.13
   D-fructose 1-phosphate <-> D-glyceraldehyde + dihydroxyacetone phosphate  (cytoplasm)
   Genes: YALI0E26004g
   KEGG R02568
   Note: Reaction included due to orthology and bidirectional BLAST with S. cerevisiae gene, added by getModelFromHomology

54. sedoheptulose 1,7-bisphosphate D-glyceraldehyde-3-phosphate-lyase, EC 4.1.2.13
   sedoheptulose 1,7-bisphosphate <-> D-erythrose 4-phosphate + dihydroxyacetone phosphate  (cytoplasm)
   Genes: YALI0E26004g
   KEGG R01829
   Note: Reaction included due to orthology and bidirectional BLAST with S. cerevisiae gene, added by getModelFromHomology

55. transaldolase, EC 2.2.1.2
   glyceraldehyde 3-phosphate + sedoheptulose 7-phosphate <-> D-erythrose 4-phosphate + D-fructose 6-phosphate  (cytoplasm)
   Genes: YALI0F15587g
   Evidence: PMID 8300619
   Note: Reaction included due to orthology and bidirectional BLAST with S. cerevisiae gene, added by getModelFromHomology

56. transketolase 2, EC 2.2.1.1
   D-erythrose 4-phosphate + D-xylulose 5-phosphate <-> D-fructose 6-phosphate + glyceraldehyde 3-phosphate  (cytoplasm)
   Genes: YALI0E06479g
   Note: Reaction included due to orthology and bidirectional BLAST with S. cerevisiae gene, added by getModelFromHomology

57. glucose-6-phosphate isomerase, EC 5.3.1.9
   D-glucose 6-phosphate <-> D-fructose 6-phosphate  (cytoplasm)
   Genes: YALI0F07711g
   Evidence: PMID 8435847
   KEGG R00771
   Note: Reaction included due to orthology and bidirectional BLAST with S. cerevisiae gene, added by getModelFromHomology

58. phosphofructokinase, EC 2.7.1.11
   ATP + D-fructose 6-phosphate -> ADP + D-fructose 1,6-bisphosphate + H+  (cytoplasm)
   Genes: YALI0D16357g and YALI0D16357g
   Evidence: PMID 3007939
   KEGG R00756
   Note: Reaction included due to bidirectional BLAST with S. cerevisiae gene, added by getModelFromHomology

59. fructose-bisphosphatase, EC 3.1.3.11
   D-fructose 1,6-bisphosphate + H2O -> D-fructose 6-phosphate + phosphate  (cytoplasm)
   Genes: YALI0A15972g
   KEGG R00762
   Note: Reaction included due to orthology and bidirectional BLAST with S. cerevisiae gene, added by getModelFromHomology

60. glyceraldehyde-3-phosphate dehydrogenase, EC 1.2.1.12
   glyceraldehyde 3-phosphate + NAD + phosphate <-> 1,3-bisphospho-D-glycerate + H+ + NADH  (cytoplasm)
   Genes: YALI0C06369g
   Evidence: PMID 3905788
   Note: Reaction included due to orthology and bidirectional BLAST with S. cerevisiae gene, added by getModelFromHomology

61. diphosphoglyceromutase, EC 5.4.2.11
   1,3-bisphospho-D-glycerate <-> 2,3-bisphospho-D-glyceric acid + H+  (cytoplasm)
   Genes: YALI0B02728g
   Evidence: PMID 6313356
   KEGG R01662
   Note: Reaction included due to orthology and bidirectional BLAST with S. cerevisiae gene, added by getModelFromHomology

62. phosphoglycerate kinase, EC 2.7.2.3
   1,3-bisphospho-D-glycerate + ADP <-> 3-phosphoglycerate + ATP  (cytoplasm)
   Genes: YALI0D12400g
   Evidence: PMID 6347186
   KEGG R01512
   Note: Reaction included due to bidirectional BLAST with S. cerevisiae gene, added by getModelFromHomology

63. phosphoglycerate dehydrogenase, EC 1.1.1.399, 1.1.1.95
   3-phosphoglycerate + NAD -> 3-phospho-hydroxypyruvate + H+ + NADH  (cytoplasm)
   Genes: YALI0F09966g
   Evidence: PMID 12525494
   KEGG R01513
   Note: Reaction included due to orthology and bidirectional BLAST with S. cerevisiae gene, added by getModelFromHomology

64. phosphoglycerate mutase, EC 5.4.2.11
   3-phosphoglycerate <-> 2-phospho-D-glyceric acid  (cytoplasm)
   Genes: YALI0B02728g
   Evidence: PMID 3033435
   KEGG R01518
   Note: Reaction included due to orthology and bidirectional BLAST with S. cerevisiae gene, added by getModelFromHomology

65. enolase, EC 4.2.1.11
   2-phospho-D-glyceric acid <-> H2O + phosphoenolpyruvate  (cytoplasm)
   Genes: YALI0F16819g
   Evidence: PMID 7520111
   KEGG R00658
   Note: Reaction included due to orthology and bidirectional BLAST with S. cerevisiae gene, added by getModelFromHomology

66. pyruvate kinase, EC 2.7.1.40
   ADP + H+ + phosphoenolpyruvate -> ATP + pyruvate  (cytoplasm)
   Genes: YALI0F09185g
   Evidence: PMID 6185493
   KEGG R00200
   Note: Reaction included due to orthology and bidirectional BLAST with S. cerevisiae gene, added by getModelFromHomology

67. pyruvate carboxylase, EC 6.4.1.1
   ATP + bicarbonate + pyruvate -> ADP + H+ + oxaloacetate + phosphate  (cytoplasm)
   Genes: YALI0C24101g or YALI0E07271g
   KEGG R00344
   Note: Reaction included due to bidirectional BLAST with S. cerevisiae gene, added by getModelFromHomology

68. malate dehydrogenase, cytoplasmic, EC 1.1.1.37
   (S)-malate + NAD <-> H+ + NADH + oxaloacetate  (cytoplasm)
   Genes: YALI0E14190g
   Evidence: PMID 11914276
   KEGG R00342
   Note: Reaction included due to bidirectional BLAST with S. cerevisiae gene, added by getModelFromHomology

69. phosphoenolpyruvate carboxykinase, EC 4.1.1.49
   ATP + oxaloacetate -> ADP + CO2 + phosphoenolpyruvate  (cytoplasm)
   Genes: YALI0C16995g
   KEGG R00341
   Note: Reaction included due to orthology and bidirectional BLAST with S. cerevisiae gene, added by getModelFromHomology

70. triose-phosphate isomerase, EC 5.3.1.1
   dihydroxyacetone phosphate <-> glyceraldehyde 3-phosphate  (cytoplasm)
   Genes: YALI0F05214g
   Evidence: PMID 6759603
   Note: Reaction included due to orthology and bidirectional BLAST with S. cerevisiae gene, added by getModelFromHomology

71. phosphofructokinase (s7p), EC 2.7.1.11
   ATP + sedoheptulose 7-phosphate -> ADP + H+ + sedoheptulose 1,7-bisphosphate  (cytoplasm)
   Genes: YALI0D16357g and YALI0D16357g
   KEGG R01843
   Note: Reaction included due to bidirectional BLAST with S. cerevisiae gene, added by getModelFromHomology

72. sedoheptulose bisphosphatase, EC 3.1.3.37
   sedoheptulose 1,7-bisphosphate -> phosphate + sedoheptulose 7-phosphate  (cytoplasm)
   Genes: YALI0D09229g
   Evidence: PMID 21663798, 22672422
   KEGG R01845
   Note: Reaction included due to orthology and bidirectional BLAST with S. cerevisiae gene, added by getModelFromHomology

73. ribulose 5-phosphate 3-epimerase, EC 5.1.3.1
   D-ribulose 5-phosphate <-> D-xylulose 5-phosphate  (cytoplasm)
   Genes: YALI0C11880g
   Evidence: PMID 9032985
   KEGG R01529
   Note: Reaction included due to orthology and bidirectional BLAST with S. cerevisiae gene, added by getModelFromHomology

74. L-serine deaminase, EC 4.3.1.17, 4.3.1.19
   L-serine -> ammonium + pyruvate  (cytoplasm)
   Genes: YALI0E10307g
   Evidence: PMID 2194168
   Note: Reaction included due to bidirectional BLAST with S. cerevisiae gene, added by getModelFromHomology

75. isocitrate lyase, EC 4.1.3.1, 4.1.3.30
   isocitrate -> glyoxylate + succinate  (cytoplasm)
   Genes: YALI0C16885g or YALI0F31999g
   KEGG R00479

76. alanine glyoxylate aminotransferase, EC 2.6.1.44
   glyoxylate + L-alanine -> L-glycine + pyruvate  (cytoplasm)
   Genes: YALI0E16643g
   KEGG R00369
   Note: Reaction included due to bidirectional BLAST with S. cerevisiae gene, added by getModelFromHomology

77. malate synthase, EC 2.3.3.9
   acetyl-CoA + glyoxylate + H2O -> (S)-malate + CoA + H+  (cytoplasm)
   Genes: YALI0D19140g or YALI0E15708g
   KEGG R00472

78. fumarase, cytoplasmic, EC 4.2.1.2
   fumarate + H2O <-> (S)-malate  (cytoplasm)
   Genes: YALI0C06776g
   Evidence: PMID 11585823, 20231875
   KEGG R01082
   Note: Reaction included due to orthology and bidirectional BLAST with S. cerevisiae gene, added by getModelFromHomology

79. cysteine synthase, EC 2.5.1.47, 2.5.1.49
   hydrogen sulfide + O-acetyl-L-serine -> acetate + H+ + L-cysteine  (cytoplasm)
   Genes: YALI0D25168g
   Evidence: PMID 21623372, 7765825
   KEGG R00897
   Note: Reaction included due to orthology and bidirectional BLAST with S. cerevisiae gene, added by getModelFromHomology

80. acetyl-CoA synthetase, EC 6.2.1.1
   acetate + ATP + CoA -> acetyl-CoA + AMP + diphosphate  (cytoplasm)
   Genes: YALI0F05962g
   Evidence: PMID 8910545
   KEGG R00235
   Note: Reaction included due to bidirectional BLAST with S. cerevisiae gene, added by getModelFromHomology

81. acetyl-CoA C-acetyltransferase, EC 2.3.1.9
   2 acetyl-CoA -> acetoacetyl-CoA + CoA  (cytoplasm)
   Genes: YALI0B08536g or YALI0E11099g

82. dihydroxyacetone kinase, EC 2.7.1.28, 2.7.1.29
   ATP + glycerone -> ADP + dihydroxyacetone phosphate + H+  (cytoplasm)
   Genes: YALI0E20691g or YALI0F09273g
   KEGG R01011
   Note: Reaction included due to bidirectional BLAST with S. cerevisiae gene, added by getModelFromHomology

83. hexokinase (D-fructose:ATP), EC 2.7.1.1
   ATP + D-fructose -> ADP + D-fructose 6-phosphate + H+  (cytoplasm)
   Genes: YALI0B22308g
   KEGG R00760
   Note: Reaction included due to bidirectional BLAST with S. cerevisiae gene, added by getModelFromHomology

84. hexokinase (D-glucose:ATP), EC 2.7.1.1, 2.7.1.2
   ATP + D-glucose -> ADP + D-glucose 6-phosphate + H+  (cytoplasm)
   Genes: YALI0B22308g or YALI0E15488g
   Evidence: PMID 6394965
   KEGG R00299
   Note: Reaction included due to bidirectional BLAST with S. cerevisiae gene, added by getModelFromHomology

85. hexokinase (D-mannose:ATP), EC 2.7.1.1
   ATP + D-mannose -> ADP + D-mannose 6-phosphate + H+  (cytoplasm)
   Genes: YALI0B22308g
   KEGG R01326
   Note: Reaction included due to bidirectional BLAST with S. cerevisiae gene, added by getModelFromHomology

86. isocitrate dehydrogenase (NADP+), peroxisomal, EC 1.1.1.42
   isocitrate + NADP(+) -> 2-oxoglutarate + CO2 + NADPH  (peroxisome)
   Genes: YALI0F04095g
   Evidence: PMID 9175438
   KEGG R00267
   Note: Reaction included due to orthology and bidirectional BLAST with S. cerevisiae gene, added by getModelFromHomology

87. aspartate transaminase, EC 2.6.1.1
   2-oxoglutarate + L-aspartate <-> L-glutamate + oxaloacetate  (peroxisome)
   Genes: YALI0B02178g or YALI0F29337g
   Evidence: PMID 9288922
   KEGG R00355
   Note: Reaction included due to bidirectional BLAST with S. cerevisiae gene, added by getModelFromHomology

88. tyrosine transaminase, EC 2.6.1.1
   3-(4-hydroxyphenyl)pyruvate + L-glutamate -> 2-oxoglutarate + L-tyrosine  (peroxisome)
   Genes: YALI0B02178g or YALI0F29337g
   KEGG R00734
   Note: Reaction included due to bidirectional BLAST with S. cerevisiae gene, added by getModelFromHomology

89. L-erythro-4-hydroxyglutamate:2-oxoglutarate aminotransferase, EC 2.6.1.1
   2-oxoglutarate + erythro-4-hydroxy-L-glutamic acid -> 4-hydroxy-2-oxoglutarate + L-glutamate  (peroxisome)
   Genes: YALI0B02178g or YALI0F29337g
   Note: Reaction included due to bidirectional BLAST with S. cerevisiae gene, added by getModelFromHomology

90. citrate synthase, peroxisomal, EC 2.3.3.16
   acetyl-CoA + H2O + oxaloacetate -> CoA + H+ + citrate  (peroxisome)
   Genes: YALI0E00638g or YALI0E02684g
   Evidence: PMID 10587442
   Note: Reaction included due to bidirectional BLAST with S. cerevisiae gene, added by getModelFromHomology

91. malate dehydrogenase, peroxisomal, EC 1.1.1.37
   (S)-malate + NAD <-> H+ + NADH + oxaloacetate  (peroxisome)
   Genes: YALI0D16753g or YALI0E14190g
   Evidence: PMID 9175438
   KEGG R00342
   Note: Reaction included due to bidirectional BLAST with S. cerevisiae gene, added by getModelFromHomology

92. itaconate-CoA ligase (ADP-forming), EC 6.2.1.5
   ATP + CoA + itaconate <-> ADP + itaconyl-CoA + phosphate  (mitochondrion)
   Genes: YALI0D04741g and YALI0E24013g
   Evidence: PMID 9874242
   KEGG R02404
   Note: Reaction included due to orthology and bidirectional BLAST with S. cerevisiae gene, added by getModelFromHomology

93. L-threonine deaminase, EC 4.3.1.17, 4.3.1.19
   L-threonine -> 2-oxobutanoate + ammonium  (cytoplasm)
   Genes: YALI0E10307g
   Evidence: PMID 1628804
   Note: Reaction included due to bidirectional BLAST with S. cerevisiae gene, added by getModelFromHomology

94. L-threonine deaminase, EC 4.3.1.19
   L-threonine -> 2-oxobutanoate + ammonium  (mitochondrion)
   Genes: YALI0D02497g
   Evidence: PMID 3289762
   Note: Reaction included due to orthology and bidirectional BLAST with S. cerevisiae gene, added by getModelFromHomology

95. malate synthase, EC 2.3.3.9
   acetyl-CoA + glyoxylate + H2O -> (S)-malate + CoA + H+  (peroxisome)
   Genes: YALI0D19140g or YALI0E15708g
   Evidence: PMID 11846793
   KEGG R00472

96. methylisocitrate lyase, EC 4.1.3.30
   (2S,3R)-3-hydroxybutane-1,2,3-tricarboxylic acid -> pyruvate + succinate  (mitochondrion)
   Genes: YALI0C16885g or YALI0F31999g
   Evidence: PMID 16332871
   KEGG R00409

97. O-acetylhomoserine (thiol)-lyase, EC 2.5.1.47, 2.5.1.49
   methanethiol + O-acetyl-L-homoserine -> acetate + H+ + L-methionine  (cytoplasm)
   Genes: YALI0D25168g
   Evidence: PMID 15042590
   KEGG R00651
   Note: Reaction included due to orthology and bidirectional BLAST with S. cerevisiae gene, added by getModelFromHomology

98. O-acetylhomoserine (thiol)-lyase, EC 2.5.1.47, 2.5.1.49
   hydrogen sulfide + O-acetyl-L-homoserine -> acetate + H+ + L-homocysteine  (cytoplasm)
   Genes: YALI0D25168g
   Evidence: PMID 15042590
   KEGG R01287
   Note: Reaction included due to orthology and bidirectional BLAST with S. cerevisiae gene, added by getModelFromHomology

99. tetrahydrofolate aminomethyltransferase, EC 1.4.4.2, 1.8.1.4, 2.1.2.10
   5,10-methenyl-THF + H2O -> 5-formyltetrahydrofolic acid + H+  (mitochondrion)
   Genes: YALI0E00242g and YALI0F02849g and YALI0D20768g and YALI0A09856g
   Note: Reaction included due to orthology and bidirectional BLAST with S. cerevisiae gene, added by getModelFromHomology, manual curated grRules

100. formaldehyde dehydrogenase, EC 1.1.1.-, 1.1.1.1, 1.1.1.284
   formaldehyde + glutathione + NAD -> H+ + NADH + S-formylglutathione  (cytoplasm)
   Genes: YALI0F09603g
   Note: Reaction included due to orthology and bidirectional BLAST with S. cerevisiae gene, added by getModelFromHomology

101. S-formylglutathione hydralase, EC 3.1.2.12
   H2O + S-formylglutathione <-> formate + glutathione + H+  (cytoplasm)
   Genes: YALI0C20405g
   KEGG R00527
   Note: Reaction included due to orthology and bidirectional BLAST with S. cerevisiae gene, added by getModelFromHomology

102. formate dehydrogenase, EC 1.2.1.2
   formate + NAD -> CO2 + NADH  (cytoplasm)
   Genes: YALI0A12353g or YALI0B19976g or YALI0B22506g or YALI0C08074g or YALI0C14344g or YALI0E14256g or YALI0E15840g or YALI0F13937g or YALI0F15983g or YALI0F28765g
   KEGG R00519
   Note: Reaction included due to bidirectional BLAST with S. cerevisiae gene, added by getModelFromHomology

Subsystem: Carbon metabolism